One subsystem of 525368.3 (emmamglass/ProbioticsAndWomensHealth), a genome-scale metabolic model of Mycobacterium parascrofulaceum ATCC BAA-614: 5 reactions and 10 genes.
The model file names no subsystems; reactions are grouped by the subsystem or pathway that their identifiers have in BiGG, VMH, KEGG or MetaCyc, so a group may be only a fragment of its pathway.
Identifiers like mchi:AN480_07035 are KEGG genes, often of other species, which seem to stand in for this genome's matching genes.

- (25R)-3alpha,7alpha-Dihydroxy-5beta-cholestanoyl-CoA <=> (25S)-3alpha,7alpha-Dihydroxy-5beta-cholestanoyl-CoA in the cytosol. 3alpha,7alpha-dihydroxy-5beta-cholestanoyl-CoA 25-epimerase (EC 5.1.99.4), encoded by mchi:AN480_07035 or thu:AC731_008135 or myo:OEM_08550 or psee:FRP1_11350 or mmm:W7S_08365 or mcb:Mycch_5589 or vap:Vapar_5761 or mit:OCO_37680 or psuu:Psuf_000870.
- (25R)-3alpha,7alpha,12alpha-Trihydroxy-5beta-cholestan-26-oyl-CoA <=> (25S)-3alpha,7alpha,12alpha-Trihydroxy-5beta-cholestan-26-oyl-CoA in the cytosol. 3alpha,7alpha,12alpha-trihydroxy-5beta-cholestan-26-oyl-CoA25-epimerase (EC 5.1.99.4), encoded by mchi:AN480_07035 or thu:AC731_008135 or myo:OEM_08550 or psee:FRP1_11350 or mmm:W7S_08365 or mcb:Mycch_5589 or vap:Vapar_5761 or mit:OCO_37680 or psuu:Psuf_000870.
- 3alpha,7alpha-Dihydroxy-5beta-cholest-24-enoyl-CoA + H2O <=> 3alpha,7alpha,24-Trihydroxy-5beta-cholestanoyl-CoA in the cytosol. 3Alpha,7Alpha,24-Trihydroxy-5Beta-Cholestanoyl-Coa Hydro-Lyase [3Alpha,7Alpha-Dihydroxy-5Beta-Cholest-24-Enoyl-Coa-Forming] (EC 4.2.1.107), encoded by pcay:FRD00_09620.
- (24R,25R)-3alpha,7alpha,12alpha,24-Tetrahydroxy-5beta-cholestan-26- oyl-CoA <=> 3alpha,7alpha,12alpha-Trihydroxy-5beta-cholest-24-enoyl-CoA + H2O in the cytosol. (24R,25R)-3alpha,7alpha,12alpha,24-tetrahydroxy-5beta-cholestanoyl-CoA hydro-lyase (EC 4.2.1.107), encoded by pcay:FRD00_09620.
- NAD + (24R,25R)-3alpha,7alpha,12alpha,24-Tetrahydroxy-5beta-cholestan-26- oyl-CoA <=> 3alpha,7alpha,12alpha-Trihydroxy-5beta-24-oxocholestanoyl-CoA + NADH + H+ in the cytosol. 3alpha,7alpha,12alpha,24-tetrahydroxy-5beta-cholestanoyl-CoA:NAD+ oxidoreductase (EC 1.1.1.35), encoded by pcay:FRD00_09620.

Genes: mchi:AN480_07035, thu:AC731_008135, myo:OEM_08550, psee:FRP1_11350, mmm:W7S_08365, mcb:Mycch_5589, vap:Vapar_5761, mit:OCO_37680, psuu:Psuf_000870, pcay:FRD00_09620

Subsystem: Primary bile acid biosynthesis